phosphopantothenate biosynthesis I in Serinicoccus marinus
Subsystem of Serinicoccus-marinus (paromita98/RECONSTRUCTION-OF-GENOME-SCALE-METABOLIC-MODEL), a genome-scale metabolic model of Serinicoccus marinus. It holds 3 reactions and 1 gene.

reaction | equation | compartment | EC | gene rule | PMID
ATP:pantothenate 4'-phosphotransferase | ATP + Pantetheine -> H+ + ADP + Phosphopantetheine | cytosol | 2.7.1.33 | NZ_CP043808_1_598213_597290 | -
ATP:pantothenate 4'-phosphotransferase | ATP + N-Pantothenoylcysteine -> H+ + ADP + (R)-4'-Phosphopantothenoyl-L-cysteine | cytosol | 2.7.1.33 | NZ_CP043808_1_598213_597290 | -
ATP:pantothenate 4'-phosphotransferase | ATP + PAN -> H+ + ADP + 4-phosphopantothenate | cytosol | 2.7.1.33 | NZ_CP043808_1_598213_597290 | -